workspaceWorkingMsiModel25Aug (franciscozorrilla/Chalmers-iGEM2018): Glycolysis / Gluconeogenesis
Organism: an organism or community that the file does not name
41 reactions.

- m01796c + m02554c -> m01249c + m02039c + m02555c. HMR_3907 (EC 1.1.1.2), no gene assigned.
- m01249c + m02040c + m02554c <-> m01252c + m02039c + m02555c. HMR_4283 (EC 1.2.1.5), no gene assigned.
- m01252c + m01371c + m01597c -> m01261c + m01334c + m02759c. HMR_4097 (EC 6.2.1.1), no gene assigned.
- m01252c + m01371c -> m01257c + m02759c. HMR_4133 (EC 6.2.1.1), no gene assigned.
- m01257c + m01597c -> m01261c + m01334c. HMR_4108 (EC 6.2.1.1), no gene assigned.
- m01939c + m02552c + m02751c <-> m00247c + m02039c + m02553c. HMR_4373 (EC 1.2.1.12), no gene assigned.
- m00247c + m01285c <-> m00913c + m01371c. HMR_4368 (EC 2.7.2.3), no gene assigned.
- m00913c <-> m00674c. HMR_4365 (EC 5.4.2.1, 5.4.2.4), no gene assigned.
- m00674c <-> m02040c + m02696c. HMR_4363 (EC 4.2.1.11), no gene assigned.
- m01968c + m02040c -> m01965c + m02751c. HMR_4521 (EC 3.1.3.9), no gene assigned.
- m01371c + m01965c -> m01285c + m01968c. HMR_4394 (EC 2.7.1.1, 2.7.1.2, 2.7.1.147), no gene assigned.
- m01285c + m02696c -> m01371c + m02819c. HMR_4358 (EC 2.7.1.40), no gene assigned.
- m01371c + m01845c -> m01285c + m01841c. HMR_4379 (EC 2.7.1.11), no gene assigned.
- m01285c + m01388c -> m01334c + m01389c. HMR_7747 (EC 2.7.1.147), no gene assigned.
- m01389c <-> m01968c. Alpha-D-Glucose 6-Phosphate Ketol-Isomerase (EC 5.3.1.9), no gene assigned.
- m01968c <-> m01845c. HMR_4381 (EC 5.3.1.9), no gene assigned.
- m01845c + m03130c -> m01841c + m03106c. HMR_4301 (EC 2.7.1.11), no gene assigned.
- m01841c + m02040c -> m01845c + m02751c. HMR_4377 (EC 3.1.3.11), no gene assigned.
- m01389c <-> m01845c. Beta-D-Glucose 6-Phosphate Ketol-Isomerase (EC 5.3.1.9), no gene assigned.
- m01841c <-> m01690c + m01939c. HMR_4375 (EC 4.1.2.13), no gene assigned.
- m01690c <-> m01939c. HMR_4391 (EC 5.3.1.1), no gene assigned.
- m02696c + m03106c -> m02819c + m03130c. HMR_4210 (EC 2.7.1.40), no gene assigned.
- m02039c + m02553c + m02819c <-> m02403c + m02552c. HMR_4388 (EC 1.1.1.27), no gene assigned.
- m01597c + m02552c + m02819c -> m01261c + m01596c + m02039c + m02553c. HMR_4137 (EC 1.2.4.1, 2.3.1.12, 1.8.1.4, 1.2.1.51), no gene assigned.
- m01796c + m02552c -> m01249c + m02039c + m02553c. HMR_3905 (EC 1.1.1.1), no gene assigned.
- m01249c + m02040c + m02552c -> m01252c + m02039c + m02553c. HMR_8357 (EC 1.2.1.3, 1.2.1.4, 1.2.1.5), no gene assigned.
- m02393m + m02819c -> m01596c + m02869m. HMR_6410 (EC 1.2.4.1), no gene assigned.
- m01597c + m02869m -> m01261c + m01701m. HMR_6412 (EC 2.3.1.12), no gene assigned.
- m01967c <-> m01968c. HMR_4396 (EC 5.4.2.2, 5.4.2.5, 5.4.2.6, 5.2.2.2), no gene assigned.
- m01371c + m01388c -> m01285c + m01389c. HMR_7746 (EC 2.7.1.1, 2.7.1.2), no gene assigned.
- m01388c <-> m01965c. HMR_7745 (EC 5.1.3.3), no gene assigned.
- m00247c + m02040c -> m00913c + m02751c. HMR_4370 (EC 3.6.1.7), no gene assigned.
- m00569c + m02040c -> m00913c + m02751c. HMR_4372 (EC 3.1.3.13), no gene assigned.
- m02040c + m02475c + m02554c -> m02039c + m02555c + m02819c. HMR_4360 (EC 1.2.1.49), no gene assigned.
- m01424c + m02696c -> m01623c + m02819c. HMR_4193 (EC 2.7.1.40), no gene assigned.
- m01948c + m02696c -> m02034c + m02819c. HMR_4171 (EC 2.7.1.40), no gene assigned.
- m01637c + m02696c -> m01642c + m02819c. HMR_4421 (EC 2.7.1.40), no gene assigned.
- m01680c + m02696c -> m01688c + m02819c. HMR_4573 (EC 2.7.1.40), no gene assigned.
- m01747c + m02696c -> m01753c + m02819c. HMR_6627 (EC 2.7.1.40), no gene assigned.
- m00247c -> m00569c. HMR_4371 (EC 5.4.2.1, 5.4.2.4), no gene assigned.
- m01796c + m02041c -> m01249c + 2 m02040c. HMR_8360 (EC 1.11.1.6), no gene assigned.